Exchange and demand reactions in Mitsuokella multacida (metagenomic species pangenome msp_0482)
Subsystem of Gut microbiome atlas model msp_0482, a genome-scale metabolic model of Mitsuokella multacida (metagenomic species pangenome msp_0482). It holds 145 reactions.

Boundary reactions, boundary, both ways: Cl-; Cu2+; Mg; Ca2+; H2O; H2; Fe2+; fe3; L-Alanine; L-Arginine; L-Asparagine; L-Aspartate; L-Cysteine; L-Glutamate; L-Glutamine; L-Histidine; L-Isoleucine; L-Leucine; L-Lysine; L-Methionine; L-Phenylalanine; L-Threonine; L-Tryptophan; L-Tyrosine; L-Valine; Glycine; L-Proline; Mn2+; Co2+; Folate; H+; Zn2+; L-Serine.
Boundary reactions, boundary, enters the system: Sulfate; Phosphate; D-Glucose; Adenosine; AMP; Deoxyadenosine; Deoxycytidine; D-Ribose; Heme; HYXN; Inosine; LACT; L-Arabinose; Maltose; Niacin; Pyridoxal; Riboflavin; Sucrose; Thymidine; Thyminose; Uracil; Uridine; Nitrate; PAN; D-Fructose; D-Mannose; L-Rhamnose; beta D-Galactose; Starch; Melibiose; Sulfite; N2.
Boundary reactions, boundary, leaves the system: NH3; Biomass; D-Lactate; Ethanol; Formate; L-Lactate; CO2; Acetate; Succinate; (S,S)-2,3-Butanediol; BDOH; H2S; Acetaldehyde; Choline; Acetoacetate; Formaldehyde; Fumarate; indol; Isovaleric acid.
Boundary reactions, boundary, closed by default: Nitrite; O2; Allantoin; Amylotriose; BIOT; Cytidine; Cytosine; D-Alanine; Deoxyguanosine; Deoxyinosine; Deoxyuridine; D-Serine; GLUM; Glycerol; GSH; Guanine; Homocysteine; L-Inositol; Ornithine; PPi; XAN; 5'-Deoxyadenosine; Calomide; Cbl; Citrate; Cys-Gly; Dulcose; Glycolaldehyde; Maltohexaose; Methanol; N-Acetyl-D-glucosamine; PM; Putrescine; Sorbitol; Spermidine; Thiamin; TRHL; Oxidized glutathione; Adenine; Nicotinamide; 4-Hydroxybenzoate; D-Glutamate; N-Acetyl-D-mannosamine; Siroheme; Selenate; Menaquinone 7; 2-Demethylmenaquinone 8; Menaquinone 8; Ubiquinone-8; ABEE; Neu5Ac; Nicotinamide ribonucleotide; 1,2-Diacyl-sn-glycerol dioctadecanoyl; L-Fucose; Arabinan; Linolenate; Amylose; Linoleate; Melitose; H2O2; NO.